Nitrogen metabolism in Arsenophonus endosymbiont str Hangzhou of Nilaparvata lugens
Subsystem of EMBL GEMs Arsenophonus endosymbiont str Hangzhou of Nilaparvata lugens, a genome-scale metabolic model of Arsenophonus endosymbiont str Hangzhou of Nilaparvata lugens. It holds 7 reactions and 4 genes.
The model file names no subsystems; reactions are grouped by the subsystem or pathway that their identifiers have in BiGG, VMH, KEGG or MetaCyc, so a group may be only a fragment of its pathway.

1. 4-(2-Aminoethyl)-1,2-benzenediol:oxygen oxidoreductase(deaminating)(flavin-containing) (42A12BOOXpp), EC 1.4.99.4
   Dopamine + H2O + O2 -> 3,4-Dihydroxyphenylacetaldehyde + Hydrogen peroxide + Ammonium  (periplasm)

2. Agmatine deaminase (AGMDA), EC 3.5.3.12
   Agmatine + H2O -> H+ + Ammonium + N-Carbamoylputrescine  (cytosol)
   Genes: WP_032116170.1

3. N-carbamoylputrescine amidohydrolase (CBPAH)
   2 H+ + 2 H2O + N-Carbamoylputrescine -> Bicarbonate + Ammonium + Putrescine  (cytosol)
   Genes: WP_032116078.1

4. Carbamate kinase (CBMKr), EC 2.7.2.2
   ATP + CO2 + Ammonium <-> ADP + Carbamoyl phosphate + 2 H+  (cytosol)
   Genes: WP_032114448.1

5. Nitrous oxide reductase (nadh) (N2OR), EC 1.7.99.6
   H+ + Nitrous oxide + Nicotinamide adenine dinucleotide - reduced -> H2O + Nicotinamide adenine dinucleotide + Nitrogen  (cytosol)
   Genes: WP_032116691.1

6. Nitrogenase (NIT1b)
   16 ATP + 16 H2O + 4 Ferredoxin (reduced form 4:2) + Nitrogen -> 16 ADP + 6 H+ + H2 + 2 Ammonium + 16 Phosphate + 4 Ferredoxin (oxidized form 4:2)  (cytosol)

7. Tyramine:oxygen oxidoreductase(deaminating)(flavin-containing) (periplasm) (TYROXDApp), EC 1.4.99.4
   H2O + O2 + Tyramine -> 4-Hydroxyphenylacetaldehyde + Hydrogen peroxide + Ammonium  (periplasm)